# Cardiolipin Biosynthesis CL(i-13:0/14:0/19:0/i-22:0) (SMP0310540, PW316197)

Organism: Mus musculus
Category: Metabolite Pathway / Metabolic
Propagated by homology from PW233145

## Summary
Cardiolipin (CL) is an important component of the inner mitochondrial membrane where it constitutes about 20% of the total lipid composition. It is essential for the optimal function of numerous enzymes that are involved in mitochondrial energy metabolism (Wikipedia). Cardiolipin biosynthesis occurs mainly in the mitochondria, but there also exists an alternative synthesis route for CDP-diacylglycerol that takes place in the endoplasmic reticulum. This second route may supplement this pathway. All membrane-localized enzymes are coloured dark green in the image. First, dihydroxyacetone phosphate (or glycerone phosphate) from glycolysis is used by the cytosolic enzyme glycerol-3-phosphate dehydrogenase [NAD(+)] to synthesize sn-glycerol 3-phosphate. Second, the mitochondrial outer membrane enzyme glycerol-3-phosphate acyltransferase esterifies an acyl-group to the sn-1 position of sn-glycerol 3-phosphate to form 1-acyl-sn-glycerol 3-phosphate (lysophosphatidic acid or LPA). Third, the enzyme 1-acyl-sn-glycerol-3-phosphate acyltransferase converts LPA into phosphatidic acid (PA or 1,2-diacyl-sn-glycerol 3-phosphate) by esterifying an acyl-group to the sn-2 position of the glycerol backbone. PA is then transferred to the inner mitochondrial membrane to continue cardiolipin synthesis. Fourth, magnesium-dependent phosphatidate cytidylyltransferase catalyzes the conversion of PA into CDP-diacylglycerol. Fifth, CDP-diacylglycerol--glycerol-3-phosphate 3-phosphatidyltransferase synthesizes phosphatidylglycerophosphate (PGP). Sixth, phosphatidylglycerophosphatase and protein-tyrosine phosphatase dephosphorylates PGP to form phosphatidylglycerol (PG). Last, cardiolipin synthase catalyzes the synthesis of cardiolipin by transferring a phosphatidyl group from a second CDP-diacylglycerol to PG. It requires a divalent metal cation cofactor.

## Reactions among these elements
1. Dihydroxyacetone phosphate + NADH => Glycerol 3-phosphate + NAD; enzyme: Glycerol-3-phosphate dehydrogenase [NAD(+)], cytoplasmic (Gpd1)
2. Isotridecanoyl-CoA + Glycerol 3-phosphate => Coenzyme A + LysoPA(i-13:0/0:0); enzyme: Glycerol-3-phosphate acyltransferase

## Proteins
Glycerol-3-phosphate dehydrogenase [NAD(+)], cytoplasmic (Gpd1, P13707); Glycerol-3-phosphate dehydrogenase [NAD(+)], cytoplasmic (Gpd1, Q5DTS5); 1-Acyl-sn-glycerol-3-phosphate acyltransferase epsilon (Agpat5, Q9D1E8); 1-acyl-sn-glycerol-3-phosphate acyltransferase epsilon (Agpat5, Q8CGN6); Phosphatidate cytidylyltransferase 2 (Cds2, Q99L43); Phosphatidate cytidylyltransferase 2 (Cds2, Q6NSU1); CDP-diacylglycerol--glycerol-3-phosphate 3-phosphatidyltransferase, mitochondrial (Pgs1, Q8BHF7); CDP-diacylglycerol--glycerol-3-phosphate 3-phosphatidyltransferase, mitochondrial (Pgs1, Q8R4R7); Phosphatidylglycerophosphatase and protein-tyrosine phosphatase 1 (Ptpmt1, Q66GT5); Phosphatidylglycerophosphatase and protein-tyrosine phosphatase 1 (Ptpmt1, Q9D622); Glycerol-3-phosphate acyltransferase; Cardiolipin synthase

## Genes in the diagram
Gpam, Crls1

## Metabolites
Coenzyme A; Cytidine monophosphate; Cytidine triphosphate; Dihydroxyacetone phosphate; Glycerol 3-phosphate; Hydrogen Ion; Isotridecanoyl-CoA; LysoPA(i-13:0/0:0); NAD; NADH; PG(16:0/16:0); Phosphate; Pyrophosphate; Tetradecanoyl-CoA ; Water

## References
PMID 3027100, PMID 3755721, PMID 3015943, PMID 1721057, PMID 16682971, PMID 16141072